A KEGG organism pathway
Organism: Chlamydia psittaci Mat116 (Prokaryotes > Bacteria > Chlamydiota > Chlamydia)
Projected from a reference pathway through KEGG orthologs, so not all of it need apply to this organism.

Genes:
* mraY (AO9_04450): phospho-N-acetylmuramoyl-pentapeptide-transferase [K01000; EC 2.7.8.13]
* AO9_04425: D-alanine-D-alanine ligase [K01921; EC 6.3.2.4]
* AO9_04455: putative UDP-N-acetylmuramoyl-tripeptide--D-alanyl-D-alanine ligase [K01929; EC 6.3.2.10]
* murG (AO9_04430): UDP-N-acetylglucosamine--N-acetylmuramyl-(pentapeptide) pyrophosphoryl-undecaprenol N-acetylglucosamine transferase [K02563; EC 2.4.1.227]

The pathway described above: Vancomycin resistance - Chlamydia psittaci Mat116
KEGG pathway cpsa01502
Class: Human Diseases > Drug resistance: antimicrobial

Vancomycin (VCM) is a glycopeptide antibiotic agent that inhibits the synthesis of peptidolgycan in the production of bacterial cell walls. It is active in most Gram-positive bacteria and acts by binding to the D-Ala-D-Ala C-terminus of pentapeptide, thus blocking the addition of subunits to the peptidoglycan backbone. The resistance to VCM was first described among enterococci in the late 1980s in Europe. Subsequently, vancomycin-resistant enteococci (VRE) have been observed in many countries. The genes encoding resistance are carried on plasmids that can tranfer themselves from cell to cell and on tranponsons that can jump from plamids to the chromosome. Up to now, at least six resistance operon types are characterized, namely VanA, VanB, VanC, VanD, VanE and VanG. The VanA and VanB operons are detected on plasmids or in the chromosome, whereas the rest are found in the chromosome. In addition, Streptomyces, which is non-pathogenic, non-glycopeptide-producing actinomycete, also shows high-level resistance to VCM. In Streptomyces, novel genes (vanK and vanJ) are characterized with no counterparts found in the resistance clusters of pathogenic bacteria. The expression of vancomycin resistance pathway is induced by the VanS-VanR two component system, and D-Ala-D-Lac or D-Ala-D-Ser dipsipeptides are formed in place of D-Ala-D-Ala dipeptide. Thus, VCM cannot bind to pentadepsipeptide[D-Lac] or pentadepsipeptide[D-Ser]. The D-Ala-D-Lac variation shows high levels of resistance to VCM, especially in VanA type, wheras the D-Ala-D-Ser variation shows low levels of resistance. The modified pepidoglycan can interact with cross-linking enzymes (PBPs), thus cell wall is successfully formed.
